S88_minglc_871_04-11-2021 (andreas-wagner-uzh/community-assembly-2022): Fructose and mannose metabolism
Organism: an organism or community that the file does not name
3 reactions.
The model file names no subsystems; reactions are grouped by the subsystem or pathway that their identifiers have in BiGG, VMH, KEGG or MetaCyc, so a group may be only a fragment of its pathway.

reaction | equation | compartment | EC | gene rule | PMID
D-Fructose 1-phosphate D-glyceraldehyde-3-phosphate-lyase | D-fructose-1-phosphate <=> Glycerone-phosphate + glyald | cytosol | - | - | -
6-phosphofructokinase (pyrophosphate) | PPi + 6-O-phosphonato-beta-D-fructofuranose <=> Phosphate + 1,6-di-O-phosphonato-beta-D-fructofuranose | cytosol | - | - | -
alpha-D-Glucose:NADP+ 1-oxidoreductase | NADP + sbt-D <=> NADPH + H+ + ALPHA-D-GLUCOSE | cytosol | - | - | -